Pathway: Mycolic acid biosynthesis - Calothrix sp. 336/3
KEGG pathway calh00074
Organism: Calothrix sp. 336/3 (Prokaryotes > Bacteria > Cyanobacteriota > Calothrix)
Derived from the reference map by orthology, which does not show that the pathway is active here.
Class: Metabolism > Lipid metabolism

Mycolic acids are alpha-alkyl, beta-hydroxy long-chain fatty acids, which are essential components of the cell walls of mycobacteria and related bacteria such as Nocardia and Rhodococcus. The structures of mycolic acids are composed of a meromycolic chain and an alpha-branch. Functional groups and carbon chain lengths vary depending on the genus, species and strain levels of bacteria. Corynebacteria also synthesize mycolic acids, called corynomycolic acids, which are shorter and less modified than mycobacterial mycolic acids. In mycobacteria, the biosynthetic pathway starts with de novo synthesis and elongation of fatty acids by FAS I and FAS II, respectively. FAS II products undergo further elongation, desaturation and modification to produce meromycolic acids, while carboxylation of very-long-chain acyl-CoA further elongated by FAS I yields carboxyacyl-CoA (alpha-branch). Mycolic beta-ketoester formed by condensation of the activated meromycolic chain and the carboxylated acyl chain, upon reduction, leads to the mature mycolate, TMM (trehalose monomycolate). Mycolyltransferase (Ag85) then catalyzes the transfer of a mycolate from TMM to the cell wall arabinogalactan and to other TMMs to form mAGP and TDM (trehalose dimycolate), respectively.

Reactions
  Malonyl-CoA + Acyl-carrier protein => Malonyl-[acyl-carrier protein]. Malonyl-CoA + Acyl-carrier protein <=> CoA + Malonyl-[acyl-carrier protein] (R01626, EC 2.3.1.39). Catalysed by [acyl-carrier-protein] S-malonyltransferase: IJ00_12020.
  Apo-[acyl-carrier protein] => Acyl-carrier protein. CoA + Apo-[acyl-carrier protein] <=> Adenosine 3',5'-bisphosphate + Acyl-carrier protein (R01625, EC 2.7.8.7). Catalysed by holo-[acyl-carrier protein] synthase: IJ00_10320, IJ00_10335.

Other genes on the map
  IJ00_10340: acyl carrier protein [K02078]
  IJ00_20420: acyl carrier protein [K02078]
